AGORA2 Bacillus thuringiensis HD 771: Heme synthesis
Organism: Bacillus thuringiensis HD 771
10 reactions and 13 genes.

1. glutamate-1-semialdehyde aminotransferase (G1SAT), EC 5.4.3.8
   L-Glutamate 1-semialdehyde <-> 5-Amino-4-oxopentanoate  (cytosol)
   Genes: BTG_RS18040 or BTG_RS26195

2. Porphobilinogen Synthase (PPBNGS), EC 4.2.1.24
   2 5-Amino-4-oxopentanoate -> 2 H2O + H+ + Porphobilinogen  (cytosol)
   Genes: BTG_RS26190

3. Hydroxymethylbilane Synthase (HMBS), EC 2.5.1.61, 4.3.1.8
   H2O + 4 Porphobilinogen -> Hydroxymethylbilane + 4 Ammonium  (cytosol)
   Genes: BTG_RS26180

4. Uroporphyrinogen-Iii Synthase (UPP3S), EC 4.2.1.75
   Hydroxymethylbilane -> H2O + Uroporphyrinogen III  (cytosol)
   Genes: BTG_RS08865 or BTG_RS26185

5. Uroporphyrinogen Decarboxylase (Uroporphyrinogen Iii) (UPPDC1), EC 4.1.1.37
   4 H+ + Uroporphyrinogen III -> 4 CO2 + Coproporphyrinogen III  (cytosol)
   Genes: BTG_RS15110

6. Coproporphyrinogen Oxidase (O2 Required) (CPPPGO), EC 1.3.3.3
   Coproporphyrinogen III + 2 H+ + O2 -> 2 CO2 + 2 H2O + Protoporphyrinogen IX  (cytosol)
   Genes: BTG_RS27220

7. protoporphyrin hydrolase (PPPH), EC 1.3.3.4
   3 O2 + 2 Protoporphyrinogen IX -> 6 H2O + 2 Protoporphyrin  (cytosol)
   Genes: BTG_RS15100 or BTG_RS07810

8. Ferrochelatase, Cytosol (FCLTc)
   Fe2+ + Protoporphyrin -> 2 H+ + Protoheme  (cytosol)
   Genes: BTG_RS15105 or BTG_RS14505

9. Heme O synthase (HEMEOS), EC 2.5.1.-
   Farnesyl diphosphate + H2O + Protoheme -> Heme O + Diphosphate  (cytosol)
   Genes: BTG_RS29315

10. uroporphyrinogen decarboxylase (uroporphyrinogen I) (UPPDC2b), EC 4.1.1.37
   UroporphyrinogenI + 4 H+ -> 4 CO2 + Coproporphyrinogen I  (cytosol)
   Genes: BTG_RS15110

Genes: BTG_RS27220, BTG_RS15105, BTG_RS14505, BTG_RS18040, BTG_RS26195, BTG_RS29315, BTG_RS26180, BTG_RS26190, BTG_RS15100, BTG_RS07810, BTG_RS08865, BTG_RS26185, BTG_RS15110